One subsystem of SRR9220161.asm1 (Gibbons-Lab/2021_microbiome_course_data), a genome-scale metabolic model of an organism or community that the file does not name: 9 reactions and 20 genes.
The model file names no subsystems; reactions are grouped by the subsystem or pathway that their identifiers have in BiGG, VMH, KEGG or MetaCyc, so a group may be only a fragment of its pathway.

1. Glutaminase, EC 1.4.1.13, 1.4.7.1, 3.5.1.2, 3.5.1.38, 4.3.3.6, 6.3.4.2, 6.3.5.2, 6.3.5.4, 6.3.5.5
   L-Glutamine + H2O -> L-Glutamate + Ammonium  (periplasm)
   Genes: k141_12_33 or k141_51_75
   Rhea 15889, 15890; KEGG R00256; MetaNetX MNXR100030

2. UDP N acetylglucosamine diphosphorylase, EC 2.7.7.23
   N-Acetyl-D-glucosamine 1-phosphate + H+ + UTP <-> Diphosphate + UDP-N-acetyl-D-galactosamine  (cytosol)
   Genes: k141_226_17
   MetaNetX MNXR105047

3. Glutamine synthetase, EC 6.3.1.2
   ATP + L-Glutamate + Ammonium -> ADP + L-Glutamine + H+ + Phosphate  (cytosol)
   Genes: k141_245_29 or k141_98_48
   Rhea 16169, 16170; KEGG R00253; MetaNetX MNXR100024

4. Glutaminase, EC 1.4.1.13, 1.4.7.1, 3.5.1.2, 3.5.1.38, 4.3.3.6, 6.3.4.2, 6.3.5.2, 6.3.5.4, 6.3.5.5
   L-Glutamine + H2O -> L-Glutamate + Ammonium  (cytosol)
   Genes: k141_129_51 or k141_129_9 or k141_12_33 or k141_229_32 or k141_279_78 or k141_279_79 or k141_51_119 or k141_71_15
   Rhea 15889, 15890; KEGG R00256; MetaNetX MNXR100030

5. Glutamate Decarboxylase, EC 4.1.1.15
   L-Glutamate + H+ -> 4-Aminobutanoate + CO2  (cytosol)
   Genes: k141_12_14 or k141_141_1
   Rhea 17785, 17786; KEGG R00261; MetaNetX MNXR95942

6. Glutamate dehydrogenase  NAD, EC 1.4.1.2, 1.4.1.3, 1.4.1.4
   L-Glutamate + H2O + NAD+ <-> 2-Oxoglutarate + H+ + NADH + Ammonium  (cytosol)
   Genes: k141_51_70
   Rhea 15133, 15134; KEGG R00243; MetaNetX MNXR100085

7. Glutamate dehydrogenase (NADP), EC 1.4.1.13, 1.4.1.3, 1.4.1.4
   L-Glutamate + H2O + NADP+ <-> 2-Oxoglutarate + H+ + NADPH + Ammonium  (cytosol)
   Genes: k141_51_70 or (k141_55_10 and k141_55_11)
   Rhea 11612, 11613; KEGG R00248; MetaNetX MNXR100086

8. Glutamate synthase  NADH2, EC 1.4.1.14
   2-Oxoglutarate + L-Glutamine + H+ + NADH -> 2 L-Glutamate + NAD+  (cytosol)
   Genes: k141_129_9 or k141_273_60 or k141_55_11 or (k141_55_10 and k141_55_11) or (k141_194_28 and k141_55_11 and k141_56_52)
   Rhea 13753, 13754; KEGG R00093; MetaNetX MNXR100289

9. Glutamate synthase (NADPH), EC 1.4.1.13
   2-Oxoglutarate + L-Glutamine + H+ + NADPH -> 2 L-Glutamate + NADP+  (cytosol)
   Genes: k141_129_9 or k141_273_60 or k141_55_10 or k141_55_11 or (k141_55_10 and k141_55_11)
   Rhea 15501, 15502; KEGG R00114; MetaNetX MNXR100291

Subsystem: Glutamate metabolism